One subsystem of Prokaryote_Universal (emmamglass/reconstructor), a genome-scale metabolic model of an organism or community that the file does not name: 5 reactions.
The model file names no subsystems; reactions are grouped by the subsystem or pathway that their identifiers have in BiGG, VMH, KEGG or MetaCyc, so a group may be only a fragment of its pathway.

- 2-Oxoglutarate + C-terminal-gamma-(L-ornithyl)-L-glutamyl residue <=> L-Glutamate + C-terminal-gamma-(L-glutamyl 5-semialdehyde)-L-glutamyl group in the cytosol. rxn43092_c, no gene assigned.
- ATP + L-Glutamate + C-terminal L-glutamo group(2-) <=> ADP + Phosphate + H+ + C-terminal-gamma-(L-glutamyl)-L-glutamyl group in the cytosol. rxn41791_c (EC 6.3.2.M4), no gene assigned.
- ATP + C-terminal-gamma-(L-glutamyl)-L-glutamyl group <=> ADP + C-terminal-gamma-(5-phospho-L-glutamyl )-L-glutamate group in the cytosol. rxn46460_c, no gene assigned.
- NADP + Phosphate + C-terminal-gamma-(L-glutamyl 5-semialdehyde)-L-glutamyl group <=> NADPH + H+ + C-terminal-gamma-(5-phospho-L-glutamyl )-L-glutamate group in the cytosol. rxn44270_c, no gene assigned.
- H2O + C-terminal-gamma-(L-ornithyl)-L-glutamyl residue <=> Ornithine + C-terminal L-glutamo group(2-) in the cytosol. rxn47731_c, no gene assigned.

Subsystem: L-arginine biosynthesis IV (archaebacteria)